A KEGG organism pathway
Organism: Rhizobium sp. BT03 (Prokaryotes > Bacteria > Alphaproteobacteria > Rhizobium)
Projected from a reference pathway through KEGG orthologs, so not all of it need apply to this organism.
Only part of this genome's gene assignments is listed here.

[Reaction sequence 1 (genes listed for only part of it)]
(1) 3-Phospho-D-glycerate => 3-Phosphonooxypyruvate. 3-Phospho-D-glycerate + NAD+ <=> 3-Phosphonooxypyruvate + NADH + H+ (R01513, EC 1.1.1.95). Catalysed by D-3-phosphoglycerate dehydrogenase / 2-oxoglutarate reductase: QMO80_000346.
(2) 3-Phosphonooxypyruvate => O-Phospho-L-serine. Reaction R04173.
(3) O-Phospho-L-serine => L-Serine. O-Phospho-L-serine + H2O <=> L-Serine + Orthophosphate (R00582, EC 3.1.3.3). Catalysed by phosphoserine phosphatase: serB (QMO80_004100).

[Further reactions]
  2-Phospho-D-glycerate <=> Phosphoenolpyruvate. 2-Phospho-D-glycerate <=> Phosphoenolpyruvate + H2O (R00658, EC 4.2.1.11). Catalysed by enolase 1/2/3: eno (QMO80_000340), eno (QMO80_000614).
  Phosphoenolpyruvate => Oxaloacetate. Orthophosphate + Oxaloacetate <=> H2O + Phosphoenolpyruvate + CO2 (R00345, EC 4.1.1.31). Catalysed by phosphoenolpyruvate carboxylase: ppc (QMO80_000347).
  Oxaloacetate => (S)-Malate. (S)-Malate + NAD+ <=> Oxaloacetate + NADH + H+ (R00342, EC 1.1.1.37). Catalysed by malate dehydrogenase: mdh (QMO80_002907).
  (2R)-3-Sulfolactate => 3-Sulfopyruvate. (2R)-3-Sulfolactate + NAD+ <=> 3-Sulfopyruvate + NADH + H+ (R07136, EC 1.1.1.37). Catalysed by malate dehydrogenase: mdh.
  Glycerone phosphate <=> D-Fructose 1,6-bisphosphate. D-Fructose 1,6-bisphosphate <=> Glycerone phosphate + D-Glyceraldehyde 3-phosphate (R01068, EC 4.1.2.13). Catalysed by fructose-bisphosphate aldolase, class I: QMO80_004692.
  2-Phospho-D-glycerate <=> 3-Phospho-D-glycerate (R01518, EC 5.4.2.11). Catalysed by 2,3-bisphosphoglycerate-dependent phosphoglycerate mutase: QMO80_000199, QMO80_005860.
  Formate => CO2. Formate + NAD+ <=> H+ + CO2 + NADH (R00519, EC 1.17.1.9). Catalysed by formate dehydrogenase major subunit: fdhF (QMO80_002945); formate dehydrogenase iron-sulfur subunit: QMO80_002944.
  Formaldehyde => Formate. Formaldehyde + NAD+ + H2O <=> Formate + NADH + H+ (R00604, EC 1.2.1.46). Catalysed by glutathione-independent formaldehyde dehydrogenase: fdhA (QMO80_006185).
  Formaldehyde <=> S-(Hydroxymethyl)glutathione. Glutathione + Formaldehyde <=> S-(Hydroxymethyl)glutathione (R06982, EC 4.4.1.22). Catalysed by S-(hydroxymethyl)glutathione synthase: gfa (QMO80_004425).
  S-Formylglutathione => Formate. S-Formylglutathione + H2O <=> Formate + Glutathione (R00527, EC 3.1.2.12). Catalysed by S-formylglutathione hydrolase: fghA (QMO80_004424).

Name of this pathway: Methane metabolism - Rhizobium sp. BT03
KEGG pathway rhiz00680
Class: Metabolism > Energy metabolism
